Cardiolipin Biosynthesis CL(16:0/i-19:0/i-21:0/i-22:0) (SMP0209126)

Organism: Homo sapiens
Category: Metabolic

Summary
Cardiolipin (CL) is an important component of the inner mitochondrial membrane where it constitutes about 20% of the total lipid composition. It is essential for the optimal function of numerous enzymes that are involved in mitochondrial energy metabolism (Wikipedia). Cardiolipin biosynthesis occurs mainly in the mitochondria, but there also exists an alternative synthesis route for CDP-diacylglycerol that takes place in the endoplasmic reticulum. This second route may supplement this pathway. All membrane-localized enzymes are coloured dark green in the image. First, dihydroxyacetone phosphate (or glycerone phosphate) from glycolysis is used by the cytosolic enzyme glycerol-3-phosphate dehydrogenase [NAD(+)] to synthesize sn-glycerol 3-phosphate. Second, the mitochondrial outer membrane enzyme glycerol-3-phosphate acyltransferase esterifies an acyl-group to the sn-1 position of sn-glycerol 3-phosphate to form 1-acyl-sn-glycerol 3-phosphate (lysophosphatidic acid or LPA). Third, the enzyme 1-acyl-sn-glycerol-3-phosphate acyltransferase converts LPA into phosphatidic acid (PA or 1,2-diacyl-sn-glycerol 3-phosphate) by esterifying an acyl-group to the sn-2 position of the glycerol backbone. PA is then transferred to the inner mitochondrial membrane to continue cardiolipin synthesis. Fourth, magnesium-dependent phosphatidate cytidylyltransferase catalyzes the conversion of PA into CDP-diacylglycerol. Fifth, CDP-diacylglycerol--glycerol-3-phosphate 3-phosphatidyltransferase synthesizes phosphatidylglycerophosphate (PGP). Sixth, phosphatidylglycerophosphatase and protein-tyrosine phosphatase dephosphorylates PGP to form phosphatidylglycerol (PG). Last, cardiolipin synthase catalyzes the synthesis of cardiolipin by transferring a phosphatidyl group from a second CDP-diacylglycerol to PG. It requires a divalent metal cation cofactor.

Proteins
Glycerol-3-phosphate dehydrogenase [NAD(+)], cytoplasmic (GPD1, P21695); 1-Acyl-sn-glycerol-3-phosphate acyltransferase epsilon (AGPAT5, Q9NUQ2); Phosphatidate cytidylyltransferase 2 (CDS2, O95674); CDP-diacylglycerol--glycerol-3-phosphate 3-phosphatidyltransferase, mitochondrial (PGS1, Q32NB8); Phosphatidylglycerophosphatase and protein-tyrosine phosphatase 1 (PTPMT1, Q8WUK0); Cardiolipin synthase (CRLS1, Q9UJA2); Glycerol-3-phosphate acyltransferase

Genes in the diagram
GPAM

Metabolites
CDP-DG(16:0/i-19:0); CDP-DG(i-21:0/i-22:0); Coenzyme A; Cytidine monophosphate; Cytidine triphosphate; Dihydroxyacetone phosphate; Glycerol 3-phosphate; Hydrogen Ion; Isononadecanoyl-CoA; LysoPA(16:0/0:0); NAD; NADH; PA(16:0/i-19:0); PG(16:0/16:0); PGP(16:0/i-19:0); Phosphate; Pyrophosphate; Water

Reactions among these elements
1. Dihydroxyacetone phosphate + NADH => Glycerol 3-phosphate + NAD; enzyme: Glycerol-3-phosphate dehydrogenase [NAD(+)], cytoplasmic (GPD1)

References
PMID 16678169, PMID 21173190, PMID 22409430, PMID 18238778, PMID 16460752, PMID 24549054, PMID 7772607, PMID 14702039, PMID 17974005